A KEGG organism pathway
Organism: Ornithinimicrobium pratense (Prokaryotes > Bacteria > Actinomycetota > Ornithinimicrobium) (part 4 of 6)
Projected from a reference pathway through KEGG orthologs, so not all of it need apply to this organism.

## Further reactions
- Hexanoyl-CoA <=> trans-Hex-2-enoyl-CoA. Hexanoyl-CoA + FAD <=> trans-Hex-2-enoyl-CoA + FADH2 (R04751, EC 1.3.3.6). Catalysed by acyl-CoA oxidase: FY030_12140.
- trans-Hex-2-enoyl-CoA <=> (S)-Hydroxyhexanoyl-CoA. (S)-Hydroxyhexanoyl-CoA <=> trans-Hex-2-enoyl-CoA + H2O (R04749, EC 4.2.1.17). Catalysed by enoyl-CoA hydratase: FY030_03155.
- 3-Oxohexanoyl-CoA <=> Butanoyl-CoA + Acetyl-CoA. Acetyl-CoA + Butanoyl-CoA <=> CoA + 3-Oxohexanoyl-CoA (R01177, EC 2.3.1.9). Catalysed by acetyl-CoA C-acetyltransferase: FY030_02615, FY030_03100, FY030_12130.
- Butanoyl-CoA <=> Crotonoyl-CoA. Butanoyl-CoA + FAD <=> FADH2 + Crotonoyl-CoA (R01175, EC 1.3.3.6). Catalysed by acyl-CoA oxidase: FY030_12140.
- Crotonoyl-CoA <=> (S)-3-Hydroxybutanoyl-CoA. (S)-3-Hydroxybutanoyl-CoA <=> Crotonoyl-CoA + H2O (R03026, EC 4.2.1.17). Catalysed by enoyl-CoA hydratase: FY030_03155.
- Acetoacetyl-CoA <=> Acetyl-CoA. 2 Acetyl-CoA <=> CoA + Acetoacetyl-CoA (R00238, EC 2.3.1.9). Catalysed by acetyl-CoA C-acetyltransferase: FY030_02615, FY030_03100, FY030_12130.
- 3-Hydroxypropionyl-CoA <=> Propenoyl-CoA. 3-Hydroxypropionyl-CoA <=> Propenoyl-CoA + H2O (R03045, EC 4.2.1.17). Catalysed by enoyl-CoA hydratase: FY030_03155.
- Long-chain trans-2-enoyl-[acyl-carrier protein] => Long-chain acyl-[acyl-carrier protein]. Long-chain acyl-[acyl-carrier protein] + NAD+ <=> Long-chain trans-2-enoyl-[acyl-carrier protein] + NADH + H+ (R13261, EC 1.3.1.118). Catalysed by meromycolic acid enoyl-[acyl-carrier protein] reductase: fabI (FY030_08320).
- Very-long-chain trans-2-enoyl-[acyl-carrier protein] => Very-long-chain acyl-[acyl-carrier protein]. Very-long-chain acyl-[acyl-carrier protein] + NAD+ <=> Very-long-chain trans-2-enoyl-[acyl-carrier protein] + NADH + H+ (R13265, EC 1.3.1.118). Catalysed by meromycolic acid enoyl-[acyl-carrier protein] reductase: fabI.
- Ultra-long-chain mono-unsaturated trans-2-enoyl-[acyl-carrier protein] <=> Ultra-long-chain mono-unsaturated acyl-[acyl-carrier protein]. Ultra-long-chain mono-unsaturated acyl-[acyl-carrier protein] + NAD+ <=> Ultra-long-chain mono-unsaturated trans-2-enoyl-[acyl-carrier protein] + NADH + H+ (R13269, EC 1.3.1.118). Catalysed by meromycolic acid enoyl-[acyl-carrier protein] reductase: fabI.
- Ultra-long-chain di-unsaturated trans-2-enoyl-[acyl-carrier protein] <=> Ultra-long-chain di-unsaturated acyl-[acyl-carrier protein]. Ultra-long-chain di-unsaturated acyl-[acyl-carrier protein] + NAD+ <=> Ultra-long-chain di-unsaturated trans-2-enoyl-[acyl-carrier protein] + NADH + H+ (R13273, EC 1.3.1.118). Catalysed by meromycolic acid enoyl-[acyl-carrier protein] reductase: fabI.
- Catechol <=> 2-Hydroxymuconate semialdehyde. Catechol + Oxygen <=> 2-Hydroxymuconate semialdehyde (R00816, EC 1.13.11.2). Catalysed by catechol 2,3-dioxygenase: FY030_06060.
- 4-Methylcatechol <=> 2-Hydroxy-5-methyl-cis,cis-muconic semialdehyde. 4-Methylcatechol + Oxygen <=> 2-Hydroxy-5-methyl-cis,cis-muconic semialdehyde (R05295, EC 1.13.11.2). Catalysed by catechol 2,3-dioxygenase: FY030_06060.
- OPC8-CoA <=> trans-2-Enoyl-OPC8-CoA. OPC8-CoA + FAD <=> trans-2-Enoyl-OPC8-CoA + FADH2 (R07888, EC 1.3.3.6). Catalysed by acyl-CoA oxidase: FY030_12140.
- OPC6-CoA <=> trans-2-Enoyl-OPC6-CoA. OPC6-CoA + FAD <=> trans-2-Enoyl-OPC6-CoA + FADH2 (R07892, EC 1.3.3.6). Catalysed by acyl-CoA oxidase: FY030_12140.
- OPC4-CoA <=> trans-2-Enoyl-OPC4-CoA. OPC4-CoA + FAD <=> trans-2-Enoyl-OPC4-CoA + FADH2 (R07896, EC 1.3.3.6). Catalysed by acyl-CoA oxidase: FY030_12140.
- (2S)-Ethylmalonyl-CoA <=> (2R)-Ethylmalonyl-CoA (R09979, EC 5.1.99.1). Catalysed by methylmalonyl-CoA/ethylmalonyl-CoA epimerase: mce.
- 2-Oxoglutarate <=> L-Glutamate. L-Glutamate + NADP+ + H2O <=> 2-Oxoglutarate + Ammonia + NADPH + H+ (R00248, EC 1.4.1.13, 1.4.1.4). Catalysed by glutamate dehydrogenase (NADP+): FY030_05625; glutamate synthase (NADPH) large chain: gltB (FY030_08520); glutamate synthase (NADPH) small chain: FY030_08525.
- D-Erythrose 4-phosphate + Glycerone phosphate <=> Sedoheptulose 1,7-bisphosphate. Sedoheptulose 1,7-bisphosphate <=> Glycerone phosphate + D-Erythrose 4-phosphate (R01829, EC 4.1.2.13). Catalysed by fructose-bisphosphate aldolase, class II: fbaA.
- 5'-Methylthioadenosine <=> 5-Methylthio-D-ribose. 5'-Methylthioadenosine + H2O <=> Adenine + 5-Methylthio-D-ribose (R01401, EC 3.2.2.9). Catalysed by adenosylhomocysteine nucleosidase: FY030_06230.
- 5'-Methylthioadenosine <=> S-Methyl-5-thio-D-ribose 1-phosphate. 5'-Methylthioadenosine + Orthophosphate <=> Adenine + S-Methyl-5-thio-D-ribose 1-phosphate (R01402, EC 2.4.2.28). Catalysed by purine-nucleoside/S-methyl-5'-thioadenosine phosphorylase / adenosine deaminase: FY030_04925.
- Cobalt-sirohydrochlorin <=> Cobalt-factor III. Cobalt-sirohydrochlorin + S-Adenosyl-L-methionine <=> Cobalt-factor III + S-Adenosyl-L-homocysteine (R05808, EC 2.1.1.151). Catalysed by precorrin-2 C20-methyltransferase / precorrin-3B C17-methyltransferase: FY030_12835.
- Cobalt-precorrin 4 <=> Cobalt-precorrin 5A. Cobalt-precorrin 4 + S-Adenosyl-L-methionine <=> Cobalt-precorrin 5A + S-Adenosyl-L-homocysteine (R05810, EC 2.1.1.271). Catalysed by precorrin-4/cobalt-precorrin-4 C11-methyltransferase: FY030_12840.
- Cobalt-precorrin 6 <=> Cobalt-dihydro-precorrin 6. Cobalt-precorrin 6 + NADH + H+ <=> Cobalt-dihydro-precorrin 6 + NAD+ (R05812, EC 1.3.1.106). Catalysed by precorrin-6A/cobalt-precorrin-6A reductase: FY030_12790.
- Cobalt-dihydro-precorrin 6 <=> Cobalt-precorrin 7. Cobalt-dihydro-precorrin 6 + S-Adenosyl-L-methionine <=> Cobalt-precorrin 7 + S-Adenosyl-L-homocysteine + CO2 (R07774, EC 2.1.1.196). Catalysed by precorrin-6B C5,15-methyltransferase / cobalt-precorrin-6B C5,C15-methyltransferase: cbiE.
- Cobalt-precorrin 7 <=> Cobalt-precorrin 8. Cobalt-precorrin 7 + S-Adenosyl-L-methionine <=> Cobalt-precorrin 8 + S-Adenosyl-L-homocysteine (R07775, EC 2.1.1.289). Catalysed by precorrin-6B C5,15-methyltransferase / cobalt-precorrin-6B C5,C15-methyltransferase: cbiE.
- Cobalt-precorrin 8 <=> Cobyrinate (R05814, EC 5.4.99.60). Catalysed by precorrin-8X/cobalt-precorrin-8 methylmutase: FY030_12830.
- Cobyrinate <=> Cob(II)yrinate a,c diamide. Cobyrinate + 2 L-Glutamine + 2 ATP + 2 H2O <=> Cob(II)yrinate a,c diamide + 2 L-Glutamate + 2 ADP + 2 Orthophosphate (R05815, EC 6.3.5.11). Catalysed by cobyrinic acid a,c-diamide synthase: FY030_12855.
- Chorismate <=> 2-Amino-2-deoxyisochorismate. 2-Amino-2-deoxyisochorismate + L-Glutamate <=> Chorismate + L-Glutamine (R08956, EC 2.6.1.86). Catalysed by 2-amino-4-deoxychorismate synthase: FY030_13650.
- Dolichyl phosphate D-mannose + [Protein]-L-serine <=> (Man)1 (Ser/Thr)1. Dolichyl phosphate D-mannose + [Protein]-L-serine <=> Dolichyl phosphate + G13027 (R07620, EC 2.4.1.109). Catalysed by dolichyl-phosphate-mannose-protein mannosyltransferase: FY030_02330.
- (S)-2-Hydroxyglutarate <=> 2-Oxoglutarate. (S)-2-Hydroxyglutarate + Quinone <=> 2-Oxoglutarate + Hydroquinone (R12217, EC 1.1.5.13). Catalysed by (S)-2-hydroxyglutarate dehydrogenase: lhgO (FY030_14615).
- Glutaryl-CoA <=> Crotonoyl-CoA. Glutaryl-CoA + Electron-transferring flavoprotein <=> Crotonoyl-CoA + Reduced electron-transferring flavoprotein + CO2 (R02488, EC 1.3.8.6). Catalysed by glutaryl-CoA dehydrogenase: FY030_05820.
- L-2-Aminoadipate 6-semialdehyde <=> L-2-Aminoadipate (R13037). Catalysed by L-aminoadipate-semialdehyde dehydrogenase: FY030_05735.
- N6-(L-1,3-Dicarboxypropyl)-L-lysine <=> L-Lysine. N6-(L-1,3-Dicarboxypropyl)-L-lysine + NAD+ + H2O <=> L-Lysine + 2-Oxoglutarate + NADH + H+ (R00715, EC 1.5.1.7). Catalysed by saccharopine dehydrogenase (NAD+, L-lysine forming): FY030_15380.
- Malonyl-[acp] methyl ester <=> 3-Ketoglutaryl-[acp] methyl ester. Malonyl-[acp] methyl ester + Malonyl-[acyl-carrier protein] <=> 3-Ketoglutaryl-[acp] methyl ester + CO2 + Acyl-carrier protein (R10115, EC 2.3.1.179). Catalysed by 3-oxoacyl-[acyl-carrier-protein] synthase II: fabF.
- 3-Ketoglutaryl-[acp] methyl ester <=> 3-Hydroxyglutaryl-[acp] methyl ester. 3-Ketoglutaryl-[acp] methyl ester + NADPH + H+ <=> 3-Hydroxyglutaryl-[acp] methyl ester + NADP+ (R10116, EC 1.1.1.100). Catalysed by 3-oxoacyl-[acyl-carrier protein] reductase: FY030_00080, FY030_08325, FY030_08345, FY030_12125, FY030_15415.
- Glutaryl-[acp] methyl ester <=> 3-Ketopimeloyl-[acp] methyl ester. Glutaryl-[acp] methyl ester + Malonyl-[acyl-carrier protein] <=> 3-Ketopimeloyl-[acp] methyl ester + CO2 + Acyl-carrier protein (R10119, EC 2.3.1.179). Catalysed by 3-oxoacyl-[acyl-carrier-protein] synthase II: fabF.
- 3-Ketopimeloyl-[acp] methyl ester <=> 3-Hydroxypimeloyl-[acp] methyl ester. 3-Ketopimeloyl-[acp] methyl ester + NADPH + H+ <=> 3-Hydroxypimeloyl-[acp] methyl ester + NADP+ (R10120, EC 1.1.1.100). Catalysed by 3-oxoacyl-[acyl-carrier protein] reductase: FY030_00080, FY030_08325, FY030_08345, FY030_12125, FY030_15415.
- Riboflavin <=> FMN. ATP + Riboflavin <=> ADP + FMN (R00549, EC 2.7.1.26). Catalysed by riboflavin kinase / FMN adenylyltransferase: FY030_09600.
- FMN <=> FAD. ATP + FMN <=> Diphosphate + FAD (R00161, EC 2.7.7.2). Catalysed by riboflavin kinase / FMN adenylyltransferase: FY030_09600.
- 2-Methoxy-6-all-trans-polyprenyl-1,4-benzoquinol <=> 5-Methoxy-2-methyl-3-(all-trans-polyprenyl)benzene-1,4-diol. S-Adenosyl-L-methionine + 2-Methoxy-6-all-trans-polyprenyl-1,4-benzoquinol <=> S-Adenosyl-L-homocysteine + 5-Methoxy-2-methyl-3-(all-trans-polyprenyl)benzene-1,4-diol (R09737, EC 2.1.1.201). Catalysed by demethylmenaquinone methyltransferase / 2-methoxy-6-polyprenyl-1,4-benzoquinol methylase: FY030_12470.
- UDP-glucose <=> UDP-glucuronate. UDP-glucose + H2O + 2 NAD+ <=> UDP-glucuronate + 2 NADH + 2 H+ (R00286, EC 1.1.1.22). Catalysed by UDPglucose 6-dehydrogenase: FY030_16030.
- Xylitol <=> D-Xylulose. Xylitol + NAD+ <=> D-Xylulose + NADH + H+ (R01896, EC 1.1.1.14). Catalysed by L-iditol 2-dehydrogenase: FY030_11385.
- D-Xylulose <=> D-Xylulose 5-phosphate. ATP + D-Xylulose <=> ADP + D-Xylulose 5-phosphate (R01639, EC 2.7.1.17). Catalysed by xylulokinase: xylB (FY030_11390), xylB (FY030_14430), FY030_14460.
- trans-Cinnamate <=> cis-3-(3-Carboxyethenyl)-3,5-cyclohexadiene-1,2-diol. trans-Cinnamate + Oxygen + NADH + H+ <=> cis-3-(3-Carboxyethenyl)-3,5-cyclohexadiene-1,2-diol + NAD+ (R06783, EC 1.14.12.19). Catalysed by 3-phenylpropionate/trans-cinnamate dioxygenase ferredoxin component: FY030_08395.
- L-Tryptophan <=> L-Formylkynurenine. L-Tryptophan + Oxygen <=> L-Formylkynurenine (R00678, EC 1.13.11.11). Catalysed by tryptophan 2,3-dioxygenase: kynA (FY030_04120).
- 3-Hydroxy-L-kynurenine <=> 3-Hydroxyanthranilate. 3-Hydroxy-L-kynurenine + H2O <=> 3-Hydroxyanthranilate + L-Alanine (R02668, EC 3.7.1.3). Catalysed by kynureninase: FY030_04125.
- Nicotinate D-ribonucleotide <=> Deamino-NAD+. ATP + Nicotinate D-ribonucleotide <=> Diphosphate + Deamino-NAD+ (R03005, EC 2.7.7.18). Catalysed by nicotinate-nucleotide adenylyltransferase: FY030_09525.
- Deamino-NAD+ <=> NAD+. ATP + Deamino-NAD+ + Ammonia <=> AMP + Diphosphate + NAD+ (R00189, EC 6.3.1.5). Catalysed by NAD+ synthase: nadE (FY030_06350).
- L-Galactose <=> L-Galactono-1,4-lactone. L-Galactose + NAD+ <=> L-Galactono-1,4-lactone + NADH + H+ (R07675, EC 1.1.1.122). Catalysed by D-threo-aldose 1-dehydrogenase: FY030_12930.
- Isopenicillin N <=> Penicillin N (R04147, EC 5.1.1.17). Catalysed by isopenicillin-N epimerase: FY030_12905.
- Oxaloacetate <=> L-Aspartate. L-Aspartate + 2-Oxoglutarate <=> Oxaloacetate + L-Glutamate (R00355, EC 2.6.1.1). Catalysed by aspartate aminotransferase: FY030_12045, FY030_13885.
- Pyruvate <=> L-Alanine. L-Alanine + 2-Oxoglutarate <=> Pyruvate + L-Glutamate (R00258, EC 2.6.1.2). Catalysed by alanine-synthesizing transaminase: FY030_10965.
- 5,10-Methylenetetrahydromethanopterin <=> 5-Methyl-5,6,7,8-tetrahydromethanopterin. 5,10-Methylenetetrahydromethanopterin + Reduced coenzyme F420 <=> 5-Methyl-5,6,7,8-tetrahydromethanopterin + Coenzyme F420 (R04464, EC 1.5.98.2). Catalysed by 5,10-methylenetetrahydromethanopterin reductase: FY030_06825.
- (6Z,9Z,12Z,15Z,18Z,21Z)-Tetracosahexaenoyl-CoA => (2E,6Z,9Z,12Z,15Z,18Z,21Z)-Tetracosaheptaenoyl-CoA. (6Z,9Z,12Z,15Z,18Z,21Z)-Tetracosahexaenoyl-CoA + Oxygen <=> (2E,6Z,9Z,12Z,15Z,18Z,21Z)-Tetracosaheptaenoyl-CoA + Hydrogen peroxide (R07934, EC 1.3.3.6). Catalysed by acyl-CoA oxidase: FY030_12140.
- (6Z,9Z,12Z,15Z,18Z)-Tetracosapentaenoyl-CoA => (2E,6Z,9Z,12Z,15Z,18Z)-Tetracosahexaenoyl-CoA. (6Z,9Z,12Z,15Z,18Z)-Tetracosapentaenoyl-CoA + Oxygen <=> (2E,6Z,9Z,12Z,15Z,18Z)-Tetracosahexaenoyl-CoA + Hydrogen peroxide (R07950, EC 1.3.3.6). Catalysed by acyl-CoA oxidase: FY030_12140.
- Anthraniloyl-CoA <=> 2-Methylquinolin-4-ol. Anthraniloyl-CoA + 2 Malonyl-CoA <=> 2-Methylquinolin-4-ol + 3 CO2 + 3 CoA (R12049, EC 2.3.1.-). Catalysed by acyl carrier protein: FY030_09155.
- Indoleglycerol phosphate <=> Indole. Indoleglycerol phosphate <=> Indole + D-Glyceraldehyde 3-phosphate (R02340, EC 4.2.1.20). Catalysed by tryptophan synthase alpha chain: FY030_08625; tryptophan synthase beta chain: trpB.
- 7,8-Dihydroneopterin 3'-triphosphate <=> 6-Carboxy-5,6,7,8-tetrahydropterin. 7,8-Dihydroneopterin 3'-triphosphate + H2O <=> 6-Carboxy-5,6,7,8-tetrahydropterin + Acetaldehyde + Triphosphate (R09959, EC 4.1.2.50). Catalysed by 6-pyruvoyltetrahydropterin/6-carboxytetrahydropterin synthase: FY030_14015.
- Acetate <=> Acetyl-CoA. ATP + Acetate + CoA <=> AMP + Diphosphate + Acetyl-CoA (R00235, EC 6.2.1.1). Catalysed by acetyl-CoA synthetase: FY030_06925, acs (FY030_15280).
- 5,10-Methylenetetrahydrofolate <=> 5-Methyltetrahydrofolate. 5-Methyltetrahydrofolate + NAD+ <=> 5,10-Methylenetetrahydrofolate + NADH + H+ (R07168, EC 1.5.1.54). Catalysed by methylenetetrahydrofolate reductase (NADH): FY030_03455.
- 2-Oxo-3-hydroxy-4-phosphobutanoate <=> O-Phospho-4-hydroxy-L-threonine. O-Phospho-4-hydroxy-L-threonine + 2-Oxoglutarate <=> 2-Oxo-3-hydroxy-4-phosphobutanoate + L-Glutamate (R05085, EC 2.6.1.52). Catalysed by phosphoserine aminotransferase: serC.
- Pyridoxine phosphate <=> Pyridoxal phosphate. Pyridoxine phosphate + Oxygen <=> Hydrogen peroxide + Pyridoxal phosphate (R00278, EC 1.4.3.5). Catalysed by pyridoxamine 5'-phosphate oxidase: pdxH (FY030_02065).
- 2-Dehydro-3-deoxy-6-phospho-D-gluconate <=> D-Glyceraldehyde 3-phosphate + Pyruvate (R05605, EC 4.1.2.14). Catalysed by 2-dehydro-3-deoxyphosphogluconate aldolase / (4S)-4-hydroxy-2-oxoglutarate aldolase: eda (FY030_14420).
- Thiamin monophosphate <=> Thiamine. Thiamin monophosphate + H2O <=> Thiamine + Orthophosphate (R02135, EC 3.1.3.100). Catalysed by ribosome biogenesis GTPase / thiamine phosphate phosphatase: rsgA (FY030_10985).
- 2-trans,6-trans-Farnesal <=> Farnesoic acid. 2-trans,6-trans-Farnesal + NAD+ + H2O <=> Farnesoic acid + NADH + H+ (R08146, EC 1.2.1.3). Catalysed by aldehyde dehydrogenase (NAD+): FY030_06990.
- 3-Ureidopropionate <=> beta-Alanine. 3-Ureidopropionate + H2O <=> beta-Alanine + CO2 + Ammonia (R00905, EC 3.5.1.6). Catalysed by beta-ureidopropionase / N-carbamoyl-L-amino-acid hydrolase: FY030_04780.
- (R)-3-Ureidoisobutyrate <=> (R)-3-Amino-2-methylpropanoate. (R)-3-Ureidoisobutyrate + H2O <=> (R)-3-Amino-2-methylpropanoate + CO2 + Ammonia (R04666, EC 3.5.1.6). Catalysed by beta-ureidopropionase / N-carbamoyl-L-amino-acid hydrolase: FY030_04780.
- (2S)-2-Phospholactate <=> (2S)-Lactyl-2-diphospho-5'-guanosine. (2S)-2-Phospholactate + GTP <=> (2S)-Lactyl-2-diphospho-5'-guanosine + Diphosphate (R09397, EC 2.7.7.68). Catalysed by 2-phospho-L-lactate/phosphoenolpyruvate guanylyltransferase: cofC (FY030_10045).
- (2S)-Lactyl-2-diphospho-5'-guanosine + 7,8-Didemethyl-8-hydroxy-5-deazariboflavin <=> Coenzyme F420-0. 7,8-Didemethyl-8-hydroxy-5-deazariboflavin + (2S)-Lactyl-2-diphospho-5'-guanosine <=> Coenzyme F420-0 + GMP (R09398, EC 2.7.8.28). Catalysed by LPPG:FO 2-phospho-L-lactate transferase: FY030_04075.
- L-Threonine <=> 2-Oxobutanoate. L-Threonine <=> 2-Oxobutanoate + Ammonia (R00996, EC 4.3.1.19). Catalysed by threonine dehydratase: ilvA (FY030_15080).
- S-Adenosyl-L-homocysteine <=> S-Ribosyl-L-homocysteine. S-Adenosyl-L-homocysteine + H2O <=> S-Ribosyl-L-homocysteine + Adenine (R00194, EC 3.2.2.9). Catalysed by adenosylhomocysteine nucleosidase: FY030_06230.
- 7,8-Dihydroneopterin 3'-triphosphate <=> 6-Pyruvoyltetrahydropterin. 7,8-Dihydroneopterin 3'-triphosphate <=> 6-Pyruvoyltetrahydropterin + Triphosphate (R04286, EC 4.2.3.12). Catalysed by 6-pyruvoyltetrahydropterin/6-carboxytetrahydropterin synthase: FY030_14015.
- Ammonia <=> L-Glutamine. ATP + L-Glutamate + Ammonia <=> ADP + Orthophosphate + L-Glutamine (R00253, EC 6.3.1.2). Catalysed by glutamine synthetase: glnA (FY030_05320), FY030_09035.
- Very-long-chain acyl-CoA <=> Very-long-chain alpha-carboxyacyl-CoA. ATP + Very-long-chain acyl-CoA + HCO3- <=> ADP + Orthophosphate + Very-long-chain alpha-carboxyacyl-CoA (R13256, EC 6.4.1.-). Catalysed by acetyl-CoA/propionyl-CoA/long-chain acyl-CoA carboxylase, biotin carboxylase, biotin carboxyl carrier protein: FY030_10630; propionyl-CoA/long-chain acyl-CoA carboxylase carboxyl transferase subunit: FY030_03975; acyl-CoA carboxylase epsilon subunit: FY030_03970.
- (2R)-3-Sulfolactate <=> 3-Sulfopyruvate. (2R)-3-Sulfolactate + NAD+ <=> 3-Sulfopyruvate + NADH + H+ (R07136, EC 1.1.1.37). Catalysed by malate dehydrogenase: FY030_10785.
- Propanoyl-CoA <=> Propenoyl-CoA. Propanoyl-CoA + Oxygen <=> Propenoyl-CoA + Hydrogen peroxide (R12356, EC 1.3.3.6). Catalysed by acyl-CoA oxidase: FY030_12140.
- L-Serine <=> Pyruvate. L-Serine <=> Pyruvate + Ammonia (R00220, EC 4.3.1.17, 4.3.1.19). Catalysed by L-serine dehydratase: FY030_01500; threonine dehydratase: ilvA.
- 3-Aminopropanal <=> beta-Alanine. 3-Aminopropanal + NAD+ + H2O <=> beta-Alanine + NADH + H+ (R00904, EC 1.2.1.3). Catalysed by aldehyde dehydrogenase (NAD+): FY030_06990.
- D-Glucose 1-phosphate <=> CDP-glucose. CTP + D-Glucose 1-phosphate <=> Diphosphate + CDP-glucose (R00956, EC 2.7.7.33). Catalysed by glucose-1-phosphate cytidylyltransferase: rfbF (FY030_14635).
- UDP-N-acetyl-alpha-D-glucosamine <=> UDP-N-acetyl-2-amino-2-deoxy-D-glucuronate. UDP-N-acetyl-alpha-D-glucosamine + 2 NAD+ + H2O <=> UDP-N-acetyl-2-amino-2-deoxy-D-glucuronate + 2 NADH + 2 H+ (R00421, EC 1.1.1.136). Catalysed by UDP-N-acetyl-D-glucosamine dehydrogenase: FY030_16060.
- UDP-2-acetamido-3-amino-2,3-dideoxy-alpha-D-glucuronate <=> UDP-2,3-diacetamido-2,3-dideoxy-alpha-D-glucuronate. Acetyl-CoA + UDP-2-acetamido-3-amino-2,3-dideoxy-alpha-D-glucuronate <=> CoA + UDP-2,3-diacetamido-2,3-dideoxy-alpha-D-glucuronate (R10100, EC 2.3.1.201). Catalysed by UDP-2-acetamido-3-amino-2,3-dideoxy-glucuronate N-acetyltransferase: FY030_06155.
- Decaprenol phosphate + UDP-N-acetyl-D-glucosamine <=> GlcNAc-pyrophosphoryldecaprenol. UDP-N-acetyl-D-glucosamine + Decaprenol phosphate <=> UMP + GlcNAc-pyrophosphoryldecaprenol (R12075, EC 2.7.8.35). Catalysed by UDP-GlcNAc:undecaprenyl-phosphate/decaprenyl-phosphate GlcNAc-1-phosphate transferase: FY030_02995.
- 1D-myo-Inositol 3-phosphate <=> myo-Inositol. 1D-myo-Inositol 3-phosphate + H2O <=> myo-Inositol + Orthophosphate (R01187, EC 3.1.3.25). Catalysed by myo-inositol-1(or 4)-monophosphatase: FY030_06025.
- N4-Acetylaminobutanal <=> 4-Acetamidobutanoate. N4-Acetylaminobutanal + NAD+ + H2O <=> 4-Acetamidobutanoate + NADH + H+ (R05050, EC 1.2.1.3). Catalysed by aldehyde dehydrogenase (NAD+): FY030_06990.
- 1-Acyl-sn-glycerol 3-phosphate <=> Phosphatidate. Phosphatidate + CoA <=> 1-Acyl-sn-glycerol 3-phosphate + Acyl-CoA (R02241, EC 2.3.1.51). Catalysed by 1-acyl-sn-glycerol-3-phosphate acyltransferase: FY030_01450, FY030_05535.
- 2,5-Dioxopentanoate <=> 2-Oxoglutarate. 2,5-Dioxopentanoate + NADP+ + H2O <=> 2-Oxoglutarate + NADPH + H+ (R00264, EC 1.2.1.3). Catalysed by aldehyde dehydrogenase (NAD+): FY030_06990.
- delta-Carotene <=> alpha-Carotene (R06962, EC 5.5.1.19). Catalysed by lycopene beta-cyclase: FY030_00405.
- Prephenate <=> 3-(4-Hydroxyphenyl)pyruvate. Prephenate + NAD+ <=> 3-(4-Hydroxyphenyl)pyruvate + CO2 + NADH + H+ (R01728, EC 1.3.1.12). Catalysed by chorismate mutase / prephenate dehydrogenase: tyrA.
- Phosphatidate <=> CDP-diacylglycerol. CTP + Phosphatidate <=> Diphosphate + CDP-diacylglycerol (R01799, EC 2.7.7.41). Catalysed by phosphatidate cytidylyltransferase: FY030_06300, FY030_09775.
- L-Arogenate <=> L-Phenylalanine. L-Arogenate <=> L-Phenylalanine + H2O + CO2 (R00691, EC 4.2.1.51). Catalysed by prephenate dehydratase: pheA.
- L-Glutamate 5-semialdehyde <=> L-Glutamate. L-Glutamate 5-semialdehyde + NADP+ + H2O <=> L-Glutamate + NADPH + H+ (R13148, EC 1.2.1.88). Catalysed by 1-pyrroline-5-carboxylate dehydrogenase: pruA (FY030_04210).
- UDP-6-sulfoquinovose + 1,2-Diacyl-sn-glycerol <=> Sulfoquinovosyldiacylglycerol. UDP-6-sulfoquinovose + 1,2-Diacyl-sn-glycerol <=> Sulfoquinovosyldiacylglycerol + UDP (R06867). Catalysed by sulfoquinovosyltransferase: FY030_12595.
- Nitrate <=> Nitrite. Nitrate + Hydroquinone <=> Nitrite + Quinone + H2O (R09497, EC 1.7.5.1). Catalysed by nitrate reductase / nitrite oxidoreductase, alpha subunit: FY030_15160; nitrate reductase / nitrite oxidoreductase, beta subunit: narH; nitrate reductase gamma subunit: narI.
- Starch <=> D-Glucose 1-phosphate. Starch + Orthophosphate <=> Amylose + D-Glucose 1-phosphate (R02111, EC 2.4.1.1). Catalysed by glycogen phosphorylase: FY030_14925; 4-alpha-glucanotransferase: malQ (FY030_03680).
- Hexadecanoic acid <=> Palmitoyl-CoA. ATP + Hexadecanoic acid + CoA <=> AMP + Palmitoyl-CoA + Diphosphate (R01280, EC 6.2.1.3). Catalysed by long-chain-fatty-acid---CoA ligase: FY030_05510, FY030_06940, FY030_13210.
- Ubiquinone + NADH + H+ => Ubiquinol + NAD+. Ubiquinone + NADH + H+ + 4 H+ <=> Ubiquinol + NAD+ + 4 H+ (R11945, EC 7.1.1.2). Catalysed by NADH-quinone oxidoreductase subunit E: nuoE (FY030_12430); NADH-quinone oxidoreductase subunit F: nuoF (FY030_12425); NADH-quinone oxidoreductase subunit G: FY030_12420; NADH-quinone oxidoreductase subunit H: nuoH (FY030_12225), nuoH (FY030_12415); NADH-quinone oxidoreductase subunit I: FY030_12220, nuoI (FY030_12410); NADH-quinone oxidoreductase subunit J: FY030_12215, FY030_12405; NADH-quinone oxidoreductase subunit K: nuoK (FY030_12210), nuoK (FY030_12400); NADH-quinone oxidoreductase subunit L: FY030_12205, nuoL (FY030_12395); NADH-quinone oxidoreductase subunit M: FY030_12200, FY030_12390; NADH-quinone oxidoreductase subunit N: FY030_12195, nuoN (FY030_12385).
- D-Ribose 5-phosphate <=> 5-Phospho-alpha-D-ribose 1-diphosphate. ATP + D-Ribose 5-phosphate <=> AMP + 5-Phospho-alpha-D-ribose 1-diphosphate (R01049, EC 2.7.6.1). Catalysed by ribose-phosphate pyrophosphokinase: FY030_02460.
- D-Ribose 5-phosphate + D-Glyceraldehyde 3-phosphate + L-Glutamine <=> Pyridoxal phosphate. D-Ribose 5-phosphate + D-Glyceraldehyde 3-phosphate + L-Glutamine <=> Pyridoxal phosphate + L-Glutamate + 3 H2O + Orthophosphate (R10089, EC 4.3.3.6). Catalysed by pyridoxal 5'-phosphate synthase pdxS subunit: pdxS (FY030_07345); pyridoxal 5'-phosphate synthase pdxT subunit: pdxT (FY030_07350).
- 2-Oxoadipate <=> Glutaryl-CoA. 2-Oxoadipate + CoA + NAD+ <=> Glutaryl-CoA + CO2 + NADH + H+ (R01933, EC 1.2.1.-). Catalysed by dihydrolipoyl dehydrogenase: lpdA.
- Malonyl-[acyl-carrier protein] + Hexadecanoyl-[acp] <=> 3-Oxostearoyl-[acp]. Hexadecanoyl-[acp] + Malonyl-[acyl-carrier protein] <=> 3-Oxostearoyl-[acp] + Acyl-carrier protein + CO2 (R07762, EC 2.3.1.179). Catalysed by 3-oxoacyl-[acyl-carrier-protein] synthase II: fabF.
- 3-Oxostearoyl-[acp] <=> (3R)-3-Hydroxyoctadecanoyl-[acyl-carrier protein]. 3-Oxostearoyl-[acp] + NADPH + H+ <=> (3R)-3-Hydroxyoctadecanoyl-[acyl-carrier protein] + NADP+ (R07763, EC 1.1.1.100). Catalysed by 3-oxoacyl-[acyl-carrier protein] reductase: FY030_00080, FY030_08325, FY030_08345, FY030_12125, FY030_15415.
- Retinol <=> Retinal. Retinol + NAD+ <=> Retinal + NADH + H+ (R02124, EC 1.1.1.1). Catalysed by alcohol dehydrogenase, propanol-preferring: FY030_04600.
- CoA <=> Acyl-carrier protein. CoA + Apo-[acyl-carrier protein] <=> Adenosine 3',5'-bisphosphate + Acyl-carrier protein (R01625, EC 2.7.8.7, 2.7.8.-). Catalysed by holo-[acyl-carrier protein] synthase: FY030_02700; 4'-phosphopantetheinyl transferase: FY030_15265.
- Acetoacetyl-CoA <=> Acetoacetate. Succinyl-CoA + Acetoacetate <=> Succinate + Acetoacetyl-CoA (R00410, EC 2.8.3.5). Catalysed by 3-oxoacid CoA-transferase subunit A: FY030_04055; 3-oxoacid CoA-transferase subunit B: FY030_04050.
- Acetoacetyl-CoA <=> (S)-3-Hydroxybutanoyl-CoA. (S)-3-Hydroxybutanoyl-CoA + NADP+ <=> Acetoacetyl-CoA + NADPH + H+ (R01976, EC 1.1.1.157). Catalysed by 3-hydroxybutyryl-CoA dehydrogenase: FY030_01005, FY030_03080.
- Propanoyl-CoA <=> Propanoyl phosphate. Propanoyl-CoA + Orthophosphate <=> Propanoyl phosphate + CoA (R00921, EC 2.3.1.8). Catalysed by phosphate acetyltransferase: FY030_07240.
- Propanoyl-CoA <=> Enzyme N6-(S-propyldihydrolipoyl)lysine. Propanoyl-CoA + Enzyme N6-(dihydrolipoyl)lysine <=> CoA + Enzyme N6-(S-propyldihydrolipoyl)lysine (R10998, EC 2.3.1.168). Catalysed by 2-oxoisovalerate dehydrogenase E2 component (dihydrolipoyl transacylase): FY030_14135, FY030_14820.
- Fumarate <=> L-Aspartate. L-Aspartate <=> Fumarate + Ammonia (R00490, EC 4.3.1.1). Catalysed by aspartate ammonia-lyase: aspA (FY030_06580).
- L-Glutamate <=> L-Glutamine. L-Glutamine + H2O <=> L-Glutamate + Ammonia (R00256, EC 3.5.1.2, 6.3.5.5). Catalysed by glutaminase: glsA (FY030_07945); carbamoyl-phosphate synthase large subunit: carB; carbamoyl-phosphate synthase small subunit: carA.
- L-Glutamate <=> D-Glutamate (R00260, EC 5.1.1.3). Catalysed by glutamate racemase: FY030_03290.
- 2-Oxoglutarate <=> L-Glutamate. 2 L-Glutamate + NADP+ <=> L-Glutamine + 2-Oxoglutarate + NADPH + H+ (R00114, EC 1.4.1.13). Catalysed by glutamate synthase (NADPH) large chain: gltB; glutamate synthase (NADPH) small chain: FY030_08525.
- L-Glutamate <=> (S)-1-Pyrroline-5-carboxylate. (S)-1-Pyrroline-5-carboxylate + NAD+ + 2 H2O <=> L-Glutamate + NADH + H+ (R00707, EC 1.2.1.88). Catalysed by 1-pyrroline-5-carboxylate dehydrogenase: pruA.
- 2-Oxoglutarate <=> L-Glutamate. L-Glutamate + NAD+ + H2O <=> 2-Oxoglutarate + Ammonia + NADH + H+ (R00243, EC 1.4.1.2). Catalysed by glutamate dehydrogenase: FY030_04220.
- (4R)-4-Hydroxy-2-oxoglutarate <=> L-erythro-4-Hydroxyglutamate. L-erythro-4-Hydroxyglutamate + 2-Oxoglutarate <=> (4R)-4-Hydroxy-2-oxoglutarate + L-Glutamate (R05052, EC 2.6.1.1). Catalysed by aspartate aminotransferase: FY030_12045, FY030_13885.
- L-erythro-4-Hydroxyglutamate <=> L-1-Pyrroline-3-hydroxy-5-carboxylate. L-1-Pyrroline-3-hydroxy-5-carboxylate + NAD+ + 2 H2O <=> L-erythro-4-Hydroxyglutamate + NADH + H+ (R04444, EC 1.2.1.88). Catalysed by 1-pyrroline-5-carboxylate dehydrogenase: pruA.
- L-erythro-4-Hydroxyglutamate <=> L-1-Pyrroline-3-hydroxy-5-carboxylate. L-1-Pyrroline-3-hydroxy-5-carboxylate + NADP+ + 2 H2O <=> L-erythro-4-Hydroxyglutamate + NADPH + H+ (R04445, EC 1.2.1.88). Catalysed by 1-pyrroline-5-carboxylate dehydrogenase: pruA.
- L-erythro-4-Hydroxyglutamate <=> L-4-Hydroxyglutamate semialdehyde. L-erythro-4-Hydroxyglutamate + NADH + H+ <=> L-4-Hydroxyglutamate semialdehyde + NAD+ + H2O (R05051, EC 1.2.1.88). Catalysed by 1-pyrroline-5-carboxylate dehydrogenase: pruA.
- Glyoxylate <=> Glycolate. Glycolate + Acceptor <=> Glyoxylate + Reduced acceptor (R00476, EC 1.1.99.14). Catalysed by glycolate dehydrogenase FAD-linked subunit: FY030_03785, FY030_09490; glycolate dehydrogenase FAD-binding subunit: FY030_09495; glycolate dehydrogenase iron-sulfur subunit: FY030_09500.
- L-Serine + Glyoxylate <=> Glycine + Hydroxypyruvate. L-Serine + Pyruvate <=> Hydroxypyruvate + L-Alanine (R00585, EC 2.6.1.51). Catalysed by alanine-glyoxylate transaminase / serine-glyoxylate transaminase / serine-pyruvate transaminase: FY030_07005.
- Pyridoxine <=> Pyridoxine phosphate. ATP + Pyridoxine <=> ADP + Pyridoxine phosphate (R01909, EC 2.7.1.35). Catalysed by pyridoxine kinase: FY030_14175.
- Glycine <=> L-2-Amino-3-oxobutanoic acid. Acetyl-CoA + Glycine <=> CoA + L-2-Amino-3-oxobutanoic acid (R00371, EC 2.3.1.29). Catalysed by glycine C-acetyltransferase: FY030_03395.
- Glycine <=> L-Threonine. L-Threonine <=> Glycine + Acetaldehyde (R00751, EC 4.1.2.48). Catalysed by threonine aldolase: FY030_05545.
- L-Threonine <=> L-2-Amino-3-oxobutanoic acid. L-Threonine + NAD+ <=> L-2-Amino-3-oxobutanoic acid + NADH + H+ (R01465, EC 1.1.1.103). Catalysed by threonine 3-dehydrogenase: FY030_03400.
- Ammonia <=> Carbamoyl phosphate. ATP + Ammonia + HCO3- <=> ADP + Carbamoyl phosphate + H2O (R00150, EC 2.7.2.2). Catalysed by carbamate kinase: FY030_02730.
- Pyruvate <=> (S)-Lactate. (S)-Lactate + 2 Ferricytochrome c <=> Pyruvate + 2 Ferrocytochrome c + 2 H+ (R00196, EC 1.1.2.3). Catalysed by L-lactate dehydrogenase (cytochrome): FY030_07105.
- Acetate <=> Acetyl-CoA. ATP + Acetate + CoA <=> ADP + Acetyl-CoA + Orthophosphate (R00229, EC 6.2.1.13). Catalysed by acetate---CoA ligase (ADP-forming): FY030_15405.
- Acetate <=> Acetyl adenylate. ATP + Acetate <=> Diphosphate + Acetyl adenylate (R00316, EC 6.2.1.1). Catalysed by acetyl-CoA synthetase: FY030_06925, acs.
- Acetyl adenylate <=> Acetyl-CoA. Acetyl adenylate + CoA <=> AMP + Acetyl-CoA (R00236, EC 6.2.1.1). Catalysed by acetyl-CoA synthetase: FY030_06925, acs.
- Acetaldehyde <=> Acetate. Acetaldehyde + NAD+ + H2O <=> Acetate + NADH + H+ (R00710, EC 1.2.1.3). Catalysed by aldehyde dehydrogenase (NAD+): FY030_06990.
- Acetyl phosphate <=> Acetate. Acetyl phosphate + H2O <=> Acetate + Orthophosphate (R00317, EC 3.6.1.7). Catalysed by acylphosphatase: FY030_09950.
- Pyruvate <=> (R)-Lactate. (R)-Lactate + Acceptor <=> Pyruvate + Reduced acceptor (R00297, EC 1.1.99.6). Catalysed by D-lactate dehydrogenase: FY030_03430.
- Pyruvate <=> (S)-Lactate. (S)-Lactate + NAD+ <=> Pyruvate + NADH + H+ (R00703, EC 1.1.1.27). Catalysed by L-lactate dehydrogenase: FY030_05240.
- Pyruvate <=> L-Cysteine. L-Cysteine + H2O <=> Hydrogen sulfide + Pyruvate + Ammonia (R00782, EC 4.4.1.13). Catalysed by cysteine-S-conjugate beta-lyase: FY030_15370.
- L-Cystine <=> Thiocysteine. L-Cystine + H2O <=> Pyruvate + Ammonia + Thiocysteine (R02408, EC 4.4.1.13). Catalysed by cysteine-S-conjugate beta-lyase: FY030_15370.
- L-Cysteate <=> 3-Sulfopyruvate. L-Cysteate + 2-Oxoglutarate <=> 3-Sulfopyruvate + L-Glutamate (R02433, EC 2.6.1.1). Catalysed by aspartate aminotransferase: FY030_12045, FY030_13885.
- D-Alanine <=> D-Alanyl-D-alanine. ATP + 2 D-Alanine <=> ADP + Orthophosphate + D-Alanyl-D-alanine (R01150, EC 6.3.2.4). Catalysed by D-alanine-D-alanine ligase: FY030_10030.
- Pyruvate <=> Mercaptopyruvate. Mercaptopyruvate + Thioredoxin <=> Hydrogen sulfide + Pyruvate + Thioredoxin disulfide (R03105, EC 2.8.1.2). Catalysed by thiosulfate/3-mercaptopyruvate sulfurtransferase: FY030_07525, FY030_09280.
- 3-Sulfinylpyruvate <=> 3-Sulfino-L-alanine. 3-Sulfino-L-alanine + 2-Oxoglutarate <=> 3-Sulfinylpyruvate + L-Glutamate (R02619, EC 2.6.1.1). Catalysed by aspartate aminotransferase: FY030_12045, FY030_13885.
- L-Cysteine + [Enzyme]-cysteine <=> [Enzyme]-S-sulfanylcysteine. [Enzyme]-cysteine + L-Cysteine <=> [Enzyme]-S-sulfanylcysteine + L-Alanine (R07460, EC 2.8.1.7). Catalysed by cysteine desulfurase: FY030_03185.
- Mercaptopyruvate <=> L-Cysteine. L-Cysteine + 2-Oxoglutarate <=> Mercaptopyruvate + Glutamate (R00896, EC 2.6.1.1). Catalysed by aspartate aminotransferase: FY030_12045, FY030_13885.
- Phosphoenolpyruvate <=> Pyruvate. Nucleoside triphosphate + Pyruvate <=> NDP + Phosphoenolpyruvate (R02320, EC 2.7.1.40). Catalysed by pyruvate kinase: pyk.
- Phosphoenolpyruvate <=> Enolpyruvoyl-2-diphospho-5'-guanosine. Phosphoenolpyruvate + GTP <=> Enolpyruvoyl-2-diphospho-5'-guanosine + Diphosphate (R12646, EC 2.7.7.105). Catalysed by 2-phospho-L-lactate/phosphoenolpyruvate guanylyltransferase: cofC.

This pathway is Metabolic pathways - Ornithinimicrobium pratense.
KEGG pathway serw01100
